Sphingolipid metabolism - Yersinia enterocolitica subsp. palearctica Y11 (serotype:0:3)
KEGG pathway yey00600
Organism: Yersinia enterocolitica subsp. palearctica Y11 (serotype:0:3) (Prokaryotes > Bacteria > Enterobacteria > Yersinia)
Projected from a reference pathway through KEGG orthologs, so not all of it need apply to this organism.
Class: Metabolism > Lipid metabolism

Reactions
* Lactosylceramide => Glucosylceramide. Lactosylceramide + H2O <=> Glucosylceramide + D-Galactose (R03355, EC 3.2.1.23). Catalysed by beta-galactosidase: Y11_14811.
* Gangliotriaosylceramide-II3 sulfate => Lactosylceramide sulfate. Gangliotriaosylceramide-II3 sulfate + H2O <=> Lactosylceramide sulfate + N-Acetyl-D-galactosamine (R12963, EC 3.2.1.52). Catalysed by hexosaminidase: Y11_18941.
* Globoside => alpha-D-Galactosyl-(1->4)-beta-D-galactosyl-(1->4)-beta-D-glucosyl-(1<->1)-ceramide. alpha-D-Galactosyl-(1->4)-beta-D-galactosyl-(1->4)-beta-D-glucosyl-(1<->1)-ceramide + N-Acetyl-D-galactosamine <=> Globoside + H2O (R04184, EC 3.2.1.52). Catalysed by hexosaminidase: Y11_18941.
* N-Acetyl-D-galactosaminyl-(N-acetylneuraminyl)-D-galactosyl-D-glucosylceramide => GM3. N-Acetyl-D-galactosaminyl-(N-acetylneuraminyl)-D-galactosyl-D-glucosylceramide + H2O <=> GM3 + N-Acetyl-D-galactosamine (R04586, EC 3.2.1.52). Catalysed by hexosaminidase: Y11_18941.
* GA2 => Lactosylceramide. GA2 + H2O <=> Lactosylceramide + N-Acetyl-D-galactosamine (R03492, EC 3.2.1.52). Catalysed by hexosaminidase: Y11_18941.
